De Novo Triacylglycerol Biosynthesis TG(21:0/i-16:0/12:0) (PW162671)

Organism: Bos taurus
Category: Metabolic
Propagated by homology from PW036682

Summary:
A triglyceride (TG, triacylglycerol, TAG, or triacylglyceride) is an ester derived from glycerol and three fatty acids. Triglycerides are the main constituents of body fat in humans and other animals, as well as vegetable fat. They are also present in the blood to enable the bidirectional transference of adipose fat and blood glucose from the liver, and are a major component of human skin oils. (Wikipedia) De novo biosynthesis of triglycerides is also known as the phosphatidic acid pathway, and it is mainly associated with the liver and adipose tissue. All membrane-localized enzymes are coloured dark green in the image. First, dihydroxyacetone phosphate (or glycerone phosphate) from glycolysis is used by the cytosolic enzyme glycerol-3-phosphate dehydrogenase [NAD(+)] to synthesize sn-glycerol 3-phosphate. Second, the mitochondrial outer membrane enzyme glycerol-3-phosphate acyltransferase esterifies an acyl-group to the sn-1 position of sn-glycerol 3-phosphate to form 1-acyl-sn-glycerol 3-phosphate (lysophosphatidic acid or LPA). The next three steps are localized to the endoplasmic reticulum membrane. The enzyme 1-acyl-sn-glycerol-3-phosphate acyltransferase converts LPA into phosphatidic acid (1,2-diacyl-sn-glycerol 3-phosphate) by esterifying an acyl-group to the sn-2 position of the glycerol backbone. Next, magnesium-dependent phosphatidate phosphatase catalyzes the conversion of phosphatidic acid into diacylglycerol. Last, the enzyme diacylglycerol O-acyltransferase synthesizes triacylglycerol from diacylglycerol and a fatty acyl-CoA.

Reactions among these elements:
1. Dihydroxyacetone phosphate + NADH => Glycerol 3-phosphate + NAD; enzyme: Glycerol-3-phosphate dehydrogenase [NAD(+)], cytoplasmic (GPD1)
2. Heneicosanoyl-CoA + Glycerol 3-phosphate => Coenzyme A + LysoPA(21:0/0:0); enzyme: Glycerol-3-phosphate acyltransferase (GNPAT)
3. LysoPA(21:0/0:0) + Isohexadecanoyl-CoA => Coenzyme A + PA(21:0/i-16:0); enzyme: 1-Acyl-sn-glycerol-3-phosphate acyltransferase (AGPAT1)
4. PA(21:0/i-16:0) + Water => DG(21:0/i-16:0/0:0) + Phosphate; enzyme: Phosphatidate phosphatase
5. DG(21:0/i-16:0/0:0) + Lauroyl-CoA => TG(21:0/i-16:0/12:0) + Coenzyme A; enzyme: Diacylglycerol O-acyltransferase

Proteins:
Glycerol-3-phosphate dehydrogenase [NAD(+)], cytoplasmic (GPD1, Q5EA88)

Metabolites:
Coenzyme A; DG(21:0/i-16:0/0:0); Dihydroxyacetone phosphate; Glycerol 3-phosphate; Heneicosanoyl-CoA; Hydrogen Ion; Isohexadecanoyl-CoA; Lauroyl-CoA; LysoPA(21:0/0:0); NAD; NADH; PA(21:0/i-16:0); Phosphate; TG(21:0/i-16:0/12:0); Water